One subsystem of 119856.8 (emmamglass/PATHGENN), a genome-scale metabolic model of Francisella tularensis subsp. tularensis: 4 reactions and 5 genes.
The model file names no subsystems; reactions are grouped by the subsystem or pathway that their identifiers have in BiGG, VMH, KEGG or MetaCyc, so a group may be only a fragment of its pathway.
The model names genes by KEGG entries, such as ftd:AS84_291. These are probably homologs, not this organism's own genes.

- 3,4-Dihydroxymandelaldehyde + NADH + H+ <-> 3,4-Dihydroxyphenylethyleneglycol + NAD in the cytosol. 3,4-Dihydroxyphenylglycolaldehyde Reductase (EC 1.1.1.1), encoded by ftd:AS84_291 or efa:EF0111.
- Gentisate + O2 -> Maleylpyruvate + H+ in the cytosol. Gentisate:oxygen 1,2-oxidoreductase (decyclizing) (EC 1.13.11.4), encoded by are:AL755_09490.
- 5-Carboxymethyl-2-hydroxymuconate <-> 5-Carboxy-2-oxohept-3-enedioate in the cytosol. 5-Carboxymethyl-2-Hydroxymuconate Delta2,Delta4-2-Oxo,Delta3-Isomerase (EC 5.3.3.10), encoded by nba:CUN60_02350.
- 3-Fumarylpyruvate + H2O -> Pyruvate + H+ + Fumarate in the cytosol. 3-Fumarylpyruvate Fumarylhydrolase (EC 3.7.1.-, 3.7.1.20, 3.7.1.5), encoded by aswu:HUW51_13045.

Genes: ftd:AS84_291, efa:EF0111, are:AL755_09490, nba:CUN60_02350, aswu:HUW51_13045

Subsystem: Tyrosine metabolism